Pathway: Biosynthesis of cofactors - Formicincola oecophyllae
KEGG pathway swf01240
Organism: Formicincola oecophyllae (Prokaryotes > Bacteria > Alphaproteobacteria > Formicincola)
Projected from a reference pathway through KEGG orthologs, so not all of it need apply to this organism.
Class: Pathway map

## Pimeloyl-ACP biosynthesis, BioC-BioH pathway, malonyl-ACP => pimeloyl-ACP (module M00572, complete in this genome)
1. Malonyl-[acyl-carrier protein] => Malonyl-[acp] methyl ester. S-Adenosyl-L-methionine + Malonyl-[acyl-carrier protein] <=> S-Adenosyl-L-homocysteine + Malonyl-[acp] methyl ester (R09543, EC 2.1.1.197). Catalysed by malonyl-CoA O-methyltransferase: E3E12_03815.
2. Malonyl-[acp] methyl ester => 3-Ketoglutaryl-[acp] methyl ester. Malonyl-[acp] methyl ester + Malonyl-[acyl-carrier protein] <=> 3-Ketoglutaryl-[acp] methyl ester + CO2 + Acyl-carrier protein (R10115, EC 2.3.1.179). Catalysed by 3-oxoacyl-[acyl-carrier-protein] synthase II: fabF (E3E12_00185).
3. 3-Ketoglutaryl-[acp] methyl ester => 3-Hydroxyglutaryl-[acp] methyl ester. 3-Ketoglutaryl-[acp] methyl ester + NADPH + H+ <=> 3-Hydroxyglutaryl-[acp] methyl ester + NADP+ (R10116, EC 1.1.1.100). Catalysed by 3-oxoacyl-[acyl-carrier protein] reductase: fabG (E3E12_00195).
4. 3-Hydroxyglutaryl-[acp] methyl ester => Enoylglutaryl-[acp] methyl ester. 3-Hydroxyglutaryl-[acp] methyl ester <=> Enoylglutaryl-[acp] methyl ester + H2O (R10117, EC 4.2.1.59). Catalysed by 3-hydroxyacyl-[acyl-carrier-protein] dehydratase: fabZ (E3E12_06475).
5. Enoylglutaryl-[acp] methyl ester => Glutaryl-[acp] methyl ester. Enoylglutaryl-[acp] methyl ester + NADPH + H+ <=> Glutaryl-[acp] methyl ester + NADP+ (R10118, EC 1.3.1.10). Catalysed by enoyl-[acyl-carrier protein] reductase I: fabI (E3E12_00350).
6. Glutaryl-[acp] methyl ester => 3-Ketopimeloyl-[acp] methyl ester. Glutaryl-[acp] methyl ester + Malonyl-[acyl-carrier protein] <=> 3-Ketopimeloyl-[acp] methyl ester + CO2 + Acyl-carrier protein (R10119, EC 2.3.1.179). Catalysed by 3-oxoacyl-[acyl-carrier-protein] synthase II: fabF.
7. 3-Ketopimeloyl-[acp] methyl ester => 3-Hydroxypimeloyl-[acp] methyl ester. 3-Ketopimeloyl-[acp] methyl ester + NADPH + H+ <=> 3-Hydroxypimeloyl-[acp] methyl ester + NADP+ (R10120, EC 1.1.1.100). Catalysed by 3-oxoacyl-[acyl-carrier protein] reductase: fabG.
8. 3-Hydroxypimeloyl-[acp] methyl ester => Enoylpimeloyl-[acp] methyl ester. 3-Hydroxypimeloyl-[acp] methyl ester <=> Enoylpimeloyl-[acp] methyl ester + H2O (R10121, EC 4.2.1.59). Catalysed by 3-hydroxyacyl-[acyl-carrier-protein] dehydratase: fabZ.
9. Enoylpimeloyl-[acp] methyl ester => Pimeloyl-[acyl-carrier protein] methyl ester. Enoylpimeloyl-[acp] methyl ester + NADPH + H+ <=> Pimeloyl-[acyl-carrier protein] methyl ester + NADP+ (R10122, EC 1.3.1.10). Catalysed by enoyl-[acyl-carrier protein] reductase I: fabI.
10. Pimeloyl-[acyl-carrier protein] methyl ester => Pimeloyl-[acyl-carrier protein]. Pimeloyl-[acyl-carrier protein] methyl ester + H2O <=> Pimeloyl-[acyl-carrier protein] + Methanol (R09725, EC 3.1.1.85). Catalysed by pimeloyl-[acyl-carrier protein] methyl ester esterase: E3E12_03810.

## Pyrimidine ribonucleotide biosynthesis, UMP => UDP/UTP,CDP/CTP (module M00052, complete in this genome)
1. UMP <=> UDP. ATP + UMP <=> ADP + UDP (R00158, EC 2.7.4.22). Catalysed by uridylate kinase: E3E12_06430.
2. UDP <=> UTP. ATP + UDP <=> ADP + UTP (R00156, EC 2.7.4.6). Catalysed by nucleoside-diphosphate kinase: E3E12_06820.
3. UTP => CTP. ATP + UTP + Ammonia <=> ADP + Orthophosphate + CTP (R00571, EC 6.3.4.2). Catalysed by CTP synthase: E3E12_07125. Alternatively: ATP + UTP + L-Glutamine + H2O <=> ADP + Orthophosphate + CTP + L-Glutamate (R00573, EC 6.3.4.2). Catalysed by CTP synthase: E3E12_07125.
4. CTP <=> CDP. ATP + CDP <=> ADP + CTP (R00570, EC 2.7.4.6). Catalysed by nucleoside-diphosphate kinase: E3E12_06820.

## NAD biosynthesis, aspartate => quinolinate => NAD (module M00115, complete in this genome)
1. L-Aspartate => Iminoaspartate. L-Aspartate + Oxygen <=> Iminoaspartate + Hydrogen peroxide (R00481, EC 1.4.3.16). Catalysed by L-aspartate oxidase: E3E12_01610.
2. Iminoaspartate => Quinolinate. Quinolinate + 2 H2O + Orthophosphate <=> Iminoaspartate + Glycerone phosphate (R04292, EC 2.5.1.72). Catalysed by quinolinate synthase: E3E12_01500, nadA (E3E12_01615).
3. Quinolinate => Nicotinate D-ribonucleotide. Nicotinate D-ribonucleotide + Diphosphate + CO2 <=> Quinolinate + 5-Phospho-alpha-D-ribose 1-diphosphate (R03348, EC 2.4.2.19). Catalysed by nicotinate-nucleotide pyrophosphorylase (carboxylating): nadC (E3E12_01605).
4. Nicotinate D-ribonucleotide => Deamino-NAD+. ATP + Nicotinate D-ribonucleotide <=> Diphosphate + Deamino-NAD+ (R03005, EC 2.7.7.18). Catalysed by nicotinate-nucleotide adenylyltransferase: E3E12_03850.
5. Deamino-NAD+ => NAD+. ATP + Deamino-NAD+ + L-Glutamine + H2O <=> AMP + Diphosphate + NAD+ + L-Glutamate (R00257, EC 6.3.5.1). Catalysed by NAD+ synthase (glutamine-hydrolysing): E3E12_03915.

## Coenzyme A biosynthesis, pantothenate => CoA (module M00120, complete in this genome)
1. Pantothenate => D-4'-Phosphopantothenate. ATP + Pantothenate <=> ADP + D-4'-Phosphopantothenate (R03018, EC 2.7.1.33). Catalysed by type III pantothenate kinase: E3E12_00690.
2. D-4'-Phosphopantothenate => (R)-4'-Phosphopantothenoyl-L-cysteine. CTP + D-4'-Phosphopantothenate + L-Cysteine <=> CMP + Diphosphate + (R)-4'-Phosphopantothenoyl-L-cysteine (R04231, EC 6.3.2.5). Catalysed by phosphopantothenoylcysteine decarboxylase / phosphopantothenate---cysteine ligase: E3E12_08565.
3. (R)-4'-Phosphopantothenoyl-L-cysteine => Pantetheine 4'-phosphate. (R)-4'-Phosphopantothenoyl-L-cysteine <=> Pantetheine 4'-phosphate + CO2 (R03269, EC 4.1.1.36). Catalysed by phosphopantothenoylcysteine decarboxylase / phosphopantothenate---cysteine ligase: E3E12_08565.
4. Pantetheine 4'-phosphate => Dephospho-CoA. ATP + Pantetheine 4'-phosphate <=> Diphosphate + Dephospho-CoA (R03035, EC 2.7.7.3). Catalysed by pantetheine-phosphate adenylyltransferase: coaD (E3E12_03160).
5. Dephospho-CoA => CoA. ATP + Dephospho-CoA <=> ADP + CoA (R00130, EC 2.7.1.24). Catalysed by dephospho-CoA kinase: coaE (E3E12_00435).

## Biotin biosynthesis, pimeloyl-ACP/CoA => biotin (module M00123, complete in this genome)
1. Pimeloyl-[acyl-carrier protein] => 8-Amino-7-oxononanoate. Pimeloyl-[acyl-carrier protein] + L-Alanine <=> 8-Amino-7-oxononanoate + Acyl-carrier protein + CO2 (R10124, EC 2.3.1.47). Catalysed by 8-amino-7-oxononanoate synthase: E3E12_00035, E3E12_03805.
2. New starting compound: Pimeloyl-CoA => 8-Amino-7-oxononanoate. Pimeloyl-CoA + L-Alanine <=> 8-Amino-7-oxononanoate + CoA + CO2 (R03210, EC 2.3.1.47). Catalysed by 8-amino-7-oxononanoate synthase: E3E12_00035, E3E12_03805.
3. 8-Amino-7-oxononanoate => 7,8-Diaminononanoate. S-Adenosyl-L-methionine + 8-Amino-7-oxononanoate <=> S-Adenosyl-4-methylthio-2-oxobutanoate + 7,8-Diaminononanoate (R03231, EC 2.6.1.62). Catalysed by adenosylmethionine---8-amino-7-oxononanoate aminotransferase: E3E12_03800.
4. 7,8-Diaminononanoate => Dethiobiotin. ATP + 7,8-Diaminononanoate + CO2 <=> ADP + Orthophosphate + Dethiobiotin (R03182, EC 6.3.3.3). Catalysed by dethiobiotin synthetase: bioD (E3E12_03820).
5. Dethiobiotin => Biotin. Dethiobiotin + Sulfur donor + 2 S-Adenosyl-L-methionine + 2 e- + 2 H+ <=> Biotin + 2 L-Methionine + 2 5'-Deoxyadenosine (R01078, EC 2.8.1.6). Catalysed by biotin synthase: bioB (E3E12_00215).

## Adenine ribonucleotide biosynthesis, IMP => ADP,ATP (module M00049, complete in this genome)
1. IMP => N6-(1,2-Dicarboxyethyl)-AMP. GTP + IMP + L-Aspartate <=> GDP + Orthophosphate + N6-(1,2-Dicarboxyethyl)-AMP (R01135, EC 6.3.4.4). Catalysed by adenylosuccinate synthase: E3E12_04810.
2. N6-(1,2-Dicarboxyethyl)-AMP => AMP. N6-(1,2-Dicarboxyethyl)-AMP <=> Fumarate + AMP (R01083, EC 4.3.2.2). Catalysed by adenylosuccinate lyase: E3E12_07200.
3. AMP => ADP. ATP + AMP <=> 2 ADP (R00127, EC 2.7.4.3). Catalysed by adenylate kinase: E3E12_01810.
4. ADP => ATP. ATP + NDP <=> ADP + Nucleoside triphosphate (R00331, EC 2.7.4.6). Catalysed by nucleoside-diphosphate kinase: E3E12_06820.

## Lipoic acid biosynthesis, plants and bacteria, octanoyl-ACP => dihydrolipoyl-E2/H (module M00881, complete in this genome)
1. Octanoyl-[acp] => [Lipoyl-carrier protein E2]-N6-octanoyl-L-lysine. Octanoyl-[acp] + Lipoyl-carrier protein E2 <=> [Lipoyl-carrier protein E2]-N6-octanoyl-L-lysine + Acyl-carrier protein (R12427, EC 2.3.1.181). Catalysed by lipoyl(octanoyl) transferase: lipB (E3E12_00630).
2. [Lipoyl-carrier protein E2]-N6-octanoyl-L-lysine => Enzyme N6-(dihydrolipoyl)lysine. [Lipoyl-carrier protein E2]-N6-octanoyl-L-lysine + [Fe-S] cluster scaffold protein carrying a [4Fe-4S]2+ cluster + 2 S-Adenosyl-L-methionine + 2 Reduced [2Fe-2S] ferredoxin + 8 H+ <=> Enzyme N6-(dihydrolipoyl)lysine + [Fe-S] cluster scaffold protein + 2 Hydrogen sulfide + 4 Fe2+ + 2 L-Methionine + 2 5'-Deoxyadenosine + 2 Oxidized [2Fe-2S] ferredoxin (R12423, EC 2.8.1.8). Catalysed by lipoyl synthase: lipA (E3E12_07185).
3. From the substrate of step 1: Octanoyl-[acp] => [Glycine cleavage system H]-N6-octanoyl-L-lysine. Octanoyl-[acp] + Glycine cleavage system H <=> [Glycine cleavage system H]-N6-octanoyl-L-lysine + Acyl-carrier protein (R12428, EC 2.3.1.181). Catalysed by lipoyl(octanoyl) transferase: lipB.
4. [Glycine cleavage system H]-N6-octanoyl-L-lysine => Dihydrolipoylprotein. [Glycine cleavage system H]-N6-octanoyl-L-lysine + [Fe-S] cluster scaffold protein carrying a [4Fe-4S]2+ cluster + 2 S-Adenosyl-L-methionine + 2 Reduced [2Fe-2S] ferredoxin + 8 H+ <=> Dihydrolipoylprotein + [Fe-S] cluster scaffold protein + 2 Hydrogen sulfide + 4 Fe2+ + 2 L-Methionine + 2 5'-Deoxyadenosine + 2 Oxidized [2Fe-2S] ferredoxin (R12424, EC 2.8.1.8). Catalysed by lipoyl synthase: lipA.

## Glutathione biosynthesis, glutamate => glutathione (module M00118, complete in this genome)
1. L-Glutamate => gamma-L-Glutamyl-L-cysteine. ATP + L-Glutamate + L-Cysteine <=> ADP + Orthophosphate + gamma-L-Glutamyl-L-cysteine (R00894, EC 6.3.2.2). Catalysed by glutamate---cysteine ligase: E3E12_00390.
2. gamma-L-Glutamyl-L-cysteine => Glutathione. ATP + gamma-L-Glutamyl-L-cysteine + Glycine <=> ADP + Orthophosphate + Glutathione (R00497, EC 6.3.2.3). Catalysed by glutathione synthase: gshB (E3E12_06640).

## Riboflavin biosynthesis, plants and bacteria, GTP => riboflavin/FMN/FAD (module M00125, partly present)
1. GTP => 2,5-Diamino-6-(5-phospho-D-ribosylamino)pyrimidin-4(3H)-one. GTP + 4 H2O <=> Formate + 2,5-Diamino-6-(5-phospho-D-ribosylamino)pyrimidin-4(3H)-one + 2 Orthophosphate (R00425, EC 3.5.4.25). Catalysed by 3,4-dihydroxy 2-butanone 4-phosphate synthase / GTP cyclohydrolase II: ribB (E3E12_04350).
2. 2,5-Diamino-6-(5-phospho-D-ribosylamino)pyrimidin-4(3H)-one => 5-Amino-6-(5'-phosphoribosylamino)uracil. 2,5-Diamino-6-(5-phospho-D-ribosylamino)pyrimidin-4(3H)-one + H2O <=> 5-Amino-6-(5'-phosphoribosylamino)uracil + Ammonia (R03459, EC 3.5.4.26). Catalysed by diaminohydroxyphosphoribosylaminopyrimidine deaminase / 5-amino-6-(5-phosphoribosylamino)uracil reductase: ribD (E3E12_04340).
3. 5-Amino-6-(5'-phosphoribosylamino)uracil => 5-Amino-6-(5'-phospho-D-ribitylamino)uracil. 5-Amino-6-(5'-phospho-D-ribitylamino)uracil + NADP+ <=> 5-Amino-6-(5'-phosphoribosylamino)uracil + NADPH + H+ (R03458, EC 1.1.1.193). Catalysed by diaminohydroxyphosphoribosylaminopyrimidine deaminase / 5-amino-6-(5-phosphoribosylamino)uracil reductase: ribD.
4. 5-Amino-6-(5'-phospho-D-ribitylamino)uracil => 5-Amino-6-(1-D-ribitylamino)uracil. Reaction R07280. No gene is listed for this step.
5. New starting compound: D-Ribulose 5-phosphate => L-3,4-Dihydroxybutan-2-one 4-phosphate. D-Ribulose 5-phosphate <=> L-3,4-Dihydroxybutan-2-one 4-phosphate + Formate (R07281, EC 4.1.99.12). Catalysed by 3,4-dihydroxy 2-butanone 4-phosphate synthase / GTP cyclohydrolase II: ribB.
6. 5-Amino-6-(1-D-ribitylamino)uracil + L-3,4-Dihydroxybutan-2-one 4-phosphate => 6,7-Dimethyl-8-(D-ribityl)lumazine. 5-Amino-6-(1-D-ribitylamino)uracil + L-3,4-Dihydroxybutan-2-one 4-phosphate <=> 6,7-Dimethyl-8-(D-ribityl)lumazine + 2 H2O + Orthophosphate (R04457, EC 2.5.1.78). Catalysed by 6,7-dimethyl-8-ribityllumazine synthase: E3E12_04355.
7. 6,7-Dimethyl-8-(D-ribityl)lumazine => Riboflavin. 2 6,7-Dimethyl-8-(D-ribityl)lumazine <=> Riboflavin + 5-Amino-6-(1-D-ribitylamino)uracil (R00066, EC 2.5.1.9). Catalysed by riboflavin synthase: E3E12_04345.
8. Riboflavin => FMN. ATP + Riboflavin <=> ADP + FMN (R00549, EC 2.7.1.26). Catalysed by riboflavin kinase / FMN adenylyltransferase: ribF (E3E12_03535).
9. FMN => FAD. ATP + FMN <=> Diphosphate + FAD (R00161, EC 2.7.7.2). Catalysed by riboflavin kinase / FMN adenylyltransferase: ribF.

## Heme biosynthesis, plants and bacteria, glutamate => heme (module M00121, partly present)
1. L-Glutamate => L-Glutamyl-tRNA(Glu). tRNA(Glu) + L-Glutamate + ATP <=> L-Glutamyl-tRNA(Glu) + Diphosphate + AMP (R05578, EC 6.1.1.17). Catalysed by glutamyl-tRNA synthetase: E3E12_05415, E3E12_06295.
2. L-Glutamyl-tRNA(Glu) => (S)-4-Amino-5-oxopentanoate. Reaction R04109. No gene is listed for this step.
3. (S)-4-Amino-5-oxopentanoate => 5-Aminolevulinate. Reaction R02272. No gene is listed for this step.
4. 5-Aminolevulinate => Porphobilinogen. 2 5-Aminolevulinate <=> Porphobilinogen + 2 H2O (R00036, EC 4.2.1.24). Catalysed by porphobilinogen synthase: hemB (E3E12_07250).
5. Porphobilinogen => Hydroxymethylbilane. 4 Porphobilinogen + H2O <=> Hydroxymethylbilane + 4 Ammonia (R00084, EC 2.5.1.61). Catalysed by hydroxymethylbilane synthase: hemC (E3E12_06695).
6. Hydroxymethylbilane => Uroporphyrinogen III. Hydroxymethylbilane <=> Uroporphyrinogen III + H2O (R03165, EC 4.2.1.75). Catalysed by uroporphyrinogen-III synthase: E3E12_06700.
7. Uroporphyrinogen III => Coproporphyrinogen III. Uroporphyrinogen III <=> Coproporphyrinogen III + 4 CO2 (R03197, EC 4.1.1.37). Catalysed by uroporphyrinogen decarboxylase: E3E12_04160.
8. Coproporphyrinogen III => Protoporphyrinogen IX. Coproporphyrinogen III + 2 S-Adenosyl-L-methionine <=> Protoporphyrinogen IX + 2 CO2 + 2 L-Methionine + 2 5'-Deoxyadenosine (R06895, EC 1.3.98.3). Catalysed by oxygen-independent coproporphyrinogen III oxidase: hemN (E3E12_01660).
9. Protoporphyrinogen IX => Protoporphyrin. Protoporphyrinogen IX + 3 Acceptor <=> Protoporphyrin + 3 Reduced acceptor (R12605, EC 1.3.99.-). Catalysed by protoporphyrinogen IX oxidase: hemJ (E3E12_04165).
10. Protoporphyrin => Heme. Protoporphyrin + Fe2+ <=> Heme + 2 H+ (R00310, EC 4.98.1.1). Catalysed by protoporphyrin/coproporphyrin ferrochelatase: E3E12_02870.

## De novo pyrimidine biosynthesis, glutamine (+ PRPP) => UMP (module M00051, partly present)
1. L-Glutamine => Carbamoyl phosphate. 2 ATP + L-Glutamine + HCO3- + H2O <=> 2 ADP + Orthophosphate + L-Glutamate + Carbamoyl phosphate (R00575, EC 6.3.5.5). Catalysed by carbamoyl-phosphate synthase large subunit: carB (E3E12_01645); carbamoyl-phosphate synthase small subunit: carA (E3E12_01640).
2. Carbamoyl phosphate => N-Carbamoyl-L-aspartate. Carbamoyl phosphate + L-Aspartate <=> Orthophosphate + N-Carbamoyl-L-aspartate (R01397, EC 2.1.3.2). Catalysed by aspartate carbamoyltransferase catalytic subunit: E3E12_05410.
3. N-Carbamoyl-L-aspartate => (S)-Dihydroorotate. (S)-Dihydroorotate + H2O <=> N-Carbamoyl-L-aspartate (R01993, EC 3.5.2.3). Catalysed by dihydroorotase: E3E12_00420, E3E12_05405.
4. (S)-Dihydroorotate => Orotate. (S)-Dihydroorotate + Fumarate <=> Orotate + Succinate (R01867, EC 1.3.98.1). Catalysed by dihydroorotate dehydrogenase (fumarate): E3E12_02125. Alternatively: (S)-Dihydroorotate + Quinone <=> Orotate + Hydroquinone (R01868, EC 1.3.5.2). Catalysed by dihydroorotate dehydrogenase: E3E12_05010.
5. Orotate + 5-Phospho-alpha-D-ribose 1-diphosphate => Orotidine 5'-phosphate. Orotidine 5'-phosphate + Diphosphate <=> Orotate + 5-Phospho-alpha-D-ribose 1-diphosphate (R01870, EC 2.4.2.10). Catalysed by orotate phosphoribosyltransferase: E3E12_00320.
6. Orotidine 5'-phosphate => UMP. Orotidine 5'-phosphate <=> UMP + CO2 (R00965, EC 4.1.1.23). Catalysed by orotidine-5'-phosphate decarboxylase: pyrF (E3E12_08320).

## Thiamine biosynthesis, prokaryotes, AIR (+ DXP/glycine) => TMP/TPP (module M00895, partly present)
1. Sulfur-carrier protein => Adenylyl-[sulfur-carrier protein]. Reaction R07459. No gene is listed for this step.
2. Adenylyl-[sulfur-carrier protein] => Thiocarboxy-[sulfur-carrier protein]. Reaction R07461. No gene is listed for this step.
3. New starting compound: Glycine => Iminoglycine. Glycine + Oxygen <=> Iminoglycine + Hydrogen peroxide (R07463, EC 1.4.3.19). Catalysed by glycine oxidase: E3E12_05210.
4. 1-Deoxy-D-xylulose 5-phosphate + Iminoglycine + Thiocarboxy-[sulfur-carrier protein] => 2-[(2R,5Z)-2-Carboxy-4-methylthiazol-5(2H)-ylidene]ethyl phosphate. 1-Deoxy-D-xylulose 5-phosphate + Iminoglycine + Thiocarboxy-[sulfur-carrier protein] <=> 2-[(2R,5Z)-2-Carboxy-4-methylthiazol-5(2H)-ylidene]ethyl phosphate + Sulfur-carrier protein + 2 H2O (R10247, EC 2.8.1.10). Catalysed by thiazole synthase: E3E12_05220.
5. 2-[(2R,5Z)-2-Carboxy-4-methylthiazol-5(2H)-ylidene]ethyl phosphate => 2-(2-Carboxy-4-methylthiazol-5-yl)ethyl phosphate. Reaction R09977. No gene is listed for this step.
6. New starting compound: Aminoimidazole ribotide => 4-Amino-2-methyl-5-(phosphooxymethyl)pyrimidine. Aminoimidazole ribotide + S-Adenosyl-L-methionine <=> 4-Amino-2-methyl-5-(phosphooxymethyl)pyrimidine + 5'-Deoxyadenosine + L-Methionine + Formate + CO (R03472, EC 4.1.99.17). Catalysed by phosphomethylpyrimidine synthase: thiC (E3E12_05205).
7. 4-Amino-2-methyl-5-(phosphooxymethyl)pyrimidine => 4-Amino-5-hydroxymethyl-2-methylpyrimidine diphosphate. ATP + 4-Amino-2-methyl-5-(phosphooxymethyl)pyrimidine <=> ADP + 4-Amino-5-hydroxymethyl-2-methylpyrimidine diphosphate (R04509, EC 2.7.4.7). Catalysed by hydroxymethylpyrimidine/phosphomethylpyrimidine kinase: E3E12_05235.
8. 4-Amino-5-hydroxymethyl-2-methylpyrimidine diphosphate + 2-(2-Carboxy-4-methylthiazol-5-yl)ethyl phosphate => Thiamin monophosphate. 4-Amino-5-hydroxymethyl-2-methylpyrimidine diphosphate + 2-(2-Carboxy-4-methylthiazol-5-yl)ethyl phosphate <=> Thiamin monophosphate + Diphosphate + CO2 (R10712, EC 2.5.1.3). Catalysed by thiamine-phosphate pyrophosphorylase: E3E12_01330, E3E12_05225.
9. Thiamin monophosphate => Thiamin diphosphate. ATP + Thiamin monophosphate <=> ADP + Thiamin diphosphate (R00617, EC 2.7.4.16). Catalysed by thiamine-monophosphate kinase: thiL (E3E12_08515).

## Ubiquinone biosynthesis, prokaryotes, chorismate (+ polyprenyl-PP) => ubiquinol (module M00117, partly present)
1. Chorismate <=> 4-Hydroxybenzoate. Reaction R01302. No gene is listed for this step.
2. 4-Hydroxybenzoate + all-trans-Polyprenyl diphosphate => 4-Hydroxy-3-polyprenylbenzoate. all-trans-Polyprenyl diphosphate + 4-Hydroxybenzoate <=> 4-Hydroxy-3-polyprenylbenzoate + Diphosphate (R05000, EC 2.5.1.39). Catalysed by 4-hydroxybenzoate polyprenyltransferase: ubiA (E3E12_00400).
3. 4-Hydroxy-3-polyprenylbenzoate => 2-Polyprenylphenol. Reaction R04985. No gene is listed for this step.
4. 2-Polyprenylphenol => 2-Polyprenyl-6-hydroxyphenol. Reaction R08768. No gene is listed for this step.
5. 2-Polyprenyl-6-hydroxyphenol => 2-Polyprenyl-6-methoxyphenol. 2-Polyprenyl-6-hydroxyphenol + S-Adenosyl-L-methionine <=> 2-Polyprenyl-6-methoxyphenol + S-Adenosyl-L-homocysteine (R08769, EC 2.1.1.222). Catalysed by 2-polyprenyl-6-hydroxyphenyl methylase / 3-demethylubiquinone-9 3-methyltransferase: ubiG (E3E12_00590).
6. 2-Polyprenyl-6-methoxyphenol => 2-Methoxy-6-all-trans-polyprenyl-1,4-benzoquinol. 2-Polyprenyl-6-methoxyphenol + Oxygen <=> 2-Methoxy-6-all-trans-polyprenyl-1,4-benzoquinol + H2O (R12658, EC 1.14.13.-). Catalysed by 2-octaprenyl-6-methoxyphenol hydroxylase: E3E12_07465.
7. 2-Methoxy-6-all-trans-polyprenyl-1,4-benzoquinol => 5-Methoxy-2-methyl-3-(all-trans-polyprenyl)benzene-1,4-diol. S-Adenosyl-L-methionine + 2-Methoxy-6-all-trans-polyprenyl-1,4-benzoquinol <=> S-Adenosyl-L-homocysteine + 5-Methoxy-2-methyl-3-(all-trans-polyprenyl)benzene-1,4-diol (R09737, EC 2.1.1.201). Catalysed by demethylmenaquinone methyltransferase / 2-methoxy-6-polyprenyl-1,4-benzoquinol methylase: ubiE (E3E12_08570).
8. 5-Methoxy-2-methyl-3-(all-trans-polyprenyl)benzene-1,4-diol => 3-Demethylubiquinol. Reaction R12067. No gene is listed for this step.
9. 3-Demethylubiquinol => Ubiquinol. S-Adenosyl-L-methionine + 3-Demethylubiquinol <=> S-Adenosyl-L-homocysteine + Ubiquinol (R12657, EC 2.1.1.64). Catalysed by 2-polyprenyl-6-hydroxyphenyl methylase / 3-demethylubiquinone-9 3-methyltransferase: ubiG.

## Pyridoxal phosphate biosynthesis, erythrose-4P => pyridoxal-P (module M00124, partly present)
1. D-Erythrose 4-phosphate <=> 4-Phospho-D-erythronate. Reaction R01825. No gene is listed for this step.
2. 4-Phospho-D-erythronate <=> 2-Oxo-3-hydroxy-4-phosphobutanoate. Reaction R04210. No gene is listed for this step.
3. 2-Oxo-3-hydroxy-4-phosphobutanoate <=> O-Phospho-4-hydroxy-L-threonine. O-Phospho-4-hydroxy-L-threonine + 2-Oxoglutarate <=> 2-Oxo-3-hydroxy-4-phosphobutanoate + L-Glutamate (R05085, EC 2.6.1.52). Catalysed by phosphoserine aminotransferase: E3E12_04800.
4. O-Phospho-4-hydroxy-L-threonine => 2-Amino-3-oxo-4-phosphonooxybutyrate. O-Phospho-4-hydroxy-L-threonine + NAD+ <=> 2-Amino-3-oxo-4-phosphonooxybutyrate + NADH + H+ (R05681, EC 1.1.1.262). Catalysed by 4-hydroxythreonine-4-phosphate dehydrogenase: pdxA (E3E12_08310).
5. 2-Amino-3-oxo-4-phosphonooxybutyrate => 3-Amino-2-oxopropyl phosphate. 2-Amino-3-oxo-4-phosphonooxybutyrate <=> 3-Amino-2-oxopropyl phosphate + CO2 (R07406, EC 1.1.1.262). Catalysed by 4-hydroxythreonine-4-phosphate dehydrogenase: pdxA.
6. 3-Amino-2-oxopropyl phosphate => Pyridoxine phosphate. 3-Amino-2-oxopropyl phosphate + 1-Deoxy-D-xylulose 5-phosphate <=> Pyridoxine phosphate + Orthophosphate + 2 H2O (R05838, EC 2.6.99.2). Catalysed by pyridoxine 5-phosphate synthase: E3E12_08305.
7. Pyridoxine phosphate => Pyridoxal phosphate. Pyridoxine phosphate + Oxygen <=> Hydrogen peroxide + Pyridoxal phosphate (R00278, EC 1.4.3.5). Catalysed by pyridoxamine 5'-phosphate oxidase: pdxH (E3E12_00355).

## Molybdenum cofactor biosynthesis, GTP => molybdenum cofactor (module M00880, partly present)
1. GTP => (8S)-3',8-Cyclo-7,8-dihydroguanosine 5'-triphosphate. GTP + S-Adenosyl-L-methionine + Reduced acceptor <=> (8S)-3',8-Cyclo-7,8-dihydroguanosine 5'-triphosphate + 5'-Deoxyadenosine + L-Methionine + Acceptor (R09394, EC 4.1.99.22). Catalysed by GTP 3',8-cyclase: moaA (E3E12_05080).
2. (8S)-3',8-Cyclo-7,8-dihydroguanosine 5'-triphosphate => Precursor Z. (8S)-3',8-Cyclo-7,8-dihydroguanosine 5'-triphosphate + H2O <=> Precursor Z + Diphosphate (R11372, EC 4.6.1.17). Catalysed by cyclic pyranopterin monophosphate synthase: moaC (E3E12_05085).
3. Precursor Z => Molybdopterin. Precursor Z + 2 Thiocarboxy-[sulfur-carrier protein] <=> Molybdopterin + 2 Sulfur-carrier protein (R09395, EC 2.8.1.12). Catalysed by molybdopterin synthase catalytic subunit: E3E12_05095.
4. Molybdopterin => Adenylated molybdopterin. Reaction R09726. No gene is listed for this step.
5. Adenylated molybdopterin => Molybdoenzyme molybdenum cofactor. Adenylated molybdopterin + Molybdate <=> Molybdoenzyme molybdenum cofactor + AMP + H2O (R09735, EC 2.10.1.1). Catalysed by molybdopterin molybdotransferase: E3E12_05075.

## C1-unit interconversion, prokaryotes (module M00140, partly present)
1. Tetrahydrofolate => 5,10-Methylenetetrahydrofolate. 5,10-Methylenetetrahydrofolate + Glycine + H2O <=> Tetrahydrofolate + L-Serine (R00945, EC 2.1.2.1). Catalysed by glycine hydroxymethyltransferase: E3E12_07260.
2. 5,10-Methylenetetrahydrofolate <=> 5,10-Methenyltetrahydrofolate. 5,10-Methylenetetrahydrofolate + NADP+ <=> 5,10-Methenyltetrahydrofolate + NADPH (R01220, EC 1.5.1.5). Catalysed by methylenetetrahydrofolate dehydrogenase (NADP+) / methenyltetrahydrofolate cyclohydrolase: E3E12_02040.
3. 5,10-Methenyltetrahydrofolate <=> 10-Formyltetrahydrofolate. 5,10-Methenyltetrahydrofolate + H2O <=> 10-Formyltetrahydrofolate + H+ (R01655, EC 3.5.4.9). Catalysed by methylenetetrahydrofolate dehydrogenase (NADP+) / methenyltetrahydrofolate cyclohydrolase: E3E12_02040.
4. 10-Formyltetrahydrofolate => Tetrahydrofolate. Reaction R00943. No gene is listed for this step.

## Pantothenate biosynthesis, valine/L-aspartate => pantothenate (module M00119, partly present)
1. L-Valine <=> 3-Methyl-2-oxobutanoic acid. L-Valine + 2-Oxoglutarate <=> 3-Methyl-2-oxobutanoic acid + L-Glutamate (R01214, EC 2.6.1.42). Catalysed by branched-chain amino acid aminotransferase: E3E12_05070.
2. 3-Methyl-2-oxobutanoic acid => 2-Dehydropantoate. 5,10-Methylenetetrahydrofolate + 3-Methyl-2-oxobutanoic acid + H2O <=> Tetrahydrofolate + 2-Dehydropantoate (R01226, EC 2.1.2.11). Catalysed by 3-methyl-2-oxobutanoate hydroxymethyltransferase: panB (E3E12_04425).
3. 2-Dehydropantoate => (R)-Pantoate. Reaction R02472. No gene is listed for this step.
4. New starting compound: L-Aspartate => beta-Alanine. Reaction R00489. No gene is listed for this step.
5. (R)-Pantoate + beta-Alanine => Pantothenate. ATP + (R)-Pantoate + beta-Alanine <=> AMP + Diphosphate + Pantothenate (R02473, EC 6.3.2.1). Catalysed by pantoate--beta-alanine ligase: E3E12_05905.

## Further reactions
Hydrogenobyrinate a,c diamide => Cob(II)yrinate a,c diamide. Hydrogenobyrinate a,c diamide + Cobalt ion + ATP + H2O <=> Cob(II)yrinate a,c diamide + Orthophosphate + ADP + H+ (R05227, EC 6.6.1.2). Catalysed by cobaltochelatase CobS: E3E12_00650; cobaltochelatase CobT: E3E12_00655.
Demethylmenaquinol => Menaquinol. Demethylmenaquinol + S-Adenosyl-L-methionine <=> Menaquinol + S-Adenosyl-L-homocysteine (R09736, EC 2.1.1.163). Catalysed by demethylmenaquinone methyltransferase / 2-methoxy-6-polyprenyl-1,4-benzoquinol methylase: ubiE.
N1-(5-Phospho-alpha-D-ribosyl)-5,6-dimethylbenzimidazole => alpha-Ribazole. N1-(5-Phospho-alpha-D-ribosyl)-5,6-dimethylbenzimidazole + H2O <=> alpha-Ribazole + Orthophosphate (R04594, EC 3.1.3.73). Catalysed by alpha-ribazole phosphatase: E3E12_04125.
Coproporphyrin III => Fe-coproporphyrin III. Fe-coproporphyrin III + 2 H+ <=> Coproporphyrin III + Fe2+ (R11329, EC 4.99.1.9). Catalysed by protoporphyrin/coproporphyrin ferrochelatase: E3E12_02870.
Glycine => 5-Aminolevulinate. Succinyl-CoA + Glycine <=> 5-Aminolevulinate + CoA + CO2 (R00830, EC 2.3.1.37). Catalysed by 5-aminolevulinate synthase: hemA (E3E12_05585).
7,8-Dihydroneopterin => 6-(Hydroxymethyl)-7,8-dihydropterin. 7,8-Dihydroneopterin <=> Glycolaldehyde + 6-(Hydroxymethyl)-7,8-dihydropterin (R03504, EC 4.1.2.25). Catalysed by dihydroneopterin aldolase / 2-amino-4-hydroxy-6-hydroxymethyldihydropteridine diphosphokinase: folK (E3E12_03365).
6-(Hydroxymethyl)-7,8-dihydropterin => Dihydropteroate. 6-(Hydroxymethyl)-7,8-dihydropterin + 4-Aminobenzoate <=> Dihydropteroate + H2O (R03066, EC 2.5.1.15). Catalysed by dihydropteroate synthase: folP (E3E12_03370).
6-Hydroxymethyl-7,8-dihydropterin diphosphate => Dihydropteroate. 6-Hydroxymethyl-7,8-dihydropterin diphosphate + 4-Aminobenzoate <=> Diphosphate + Dihydropteroate (R03067, EC 2.5.1.15). Catalysed by dihydropteroate synthase: folP.
Dihydropteroate => Dihydrofolate. ATP + Dihydropteroate + L-Glutamate <=> ADP + Orthophosphate + Dihydrofolate (R02237, EC 6.3.2.12, 6.3.2.17). Catalysed by dihydrofolate synthase / folylpolyglutamate synthase: E3E12_02910.
D-Glucose 1-phosphate => UDP-glucose. UTP + D-Glucose 1-phosphate <=> Diphosphate + UDP-glucose (R00289, EC 2.7.7.9). Catalysed by UTP--glucose-1-phosphate uridylyltransferase: galU (E3E12_00620).
UDP-glucose => UDP-glucuronate. UDP-glucose + H2O + 2 NAD+ <=> UDP-glucuronate + 2 NADH + 2 H+ (R00286, EC 1.1.1.22). Catalysed by UDPglucose 6-dehydrogenase: E3E12_04525.
8-Amino-7-(carboxyamino)nonanoate => Dethiobiotin. 8-Amino-7-(carboxyamino)nonanoate + ATP <=> Dethiobiotin + ADP + Orthophosphate (R12934, EC 6.3.3.3). Catalysed by dethiobiotin synthetase: bioD.
Chorismate => 4-Amino-4-deoxychorismate. Chorismate + L-Glutamine <=> 4-Amino-4-deoxychorismate + L-Glutamate (R01716, EC 2.6.1.85). Catalysed by para-aminobenzoate synthetase component I: E3E12_03170.
Phylloquinone => Phylloquinol. Phylloquinone + NADH + H+ <=> Phylloquinol + NAD+ (R03816, EC 1.6.5.2). Catalysed by NAD(P)H dehydrogenase (quinone): wrbA (E3E12_06650).
GTP => 7,8-Dihydroneopterin 3'-triphosphate. GTP + H2O <=> 7,8-Dihydroneopterin 3'-triphosphate + Formate (R00424, EC 3.5.4.16). Catalysed by GTP cyclohydrolase IA: folE (E3E12_03360).
4-Methyl-5-(2-phosphooxyethyl)thiazole + 4-Amino-5-hydroxymethyl-2-methylpyrimidine diphosphate => Thiamin monophosphate. 4-Amino-5-hydroxymethyl-2-methylpyrimidine diphosphate + 4-Methyl-5-(2-phosphooxyethyl)thiazole <=> Diphosphate + Thiamin monophosphate (R03223, EC 2.5.1.3). Catalysed by thiamine-phosphate pyrophosphorylase: E3E12_01330, E3E12_05225.
Menaquinone => Menaquinol. Menaquinone + H+ + NADH <=> Menaquinol + NAD+ (R02964, EC 1.6.5.2). Catalysed by NAD(P)H dehydrogenase (quinone): wrbA.
NAD+ => NADP+. ATP + NAD+ <=> ADP + NADP+ (R00104, EC 2.7.1.23). Catalysed by NAD+ kinase: E3E12_07510.
Tetrahydrofolate <=> THF-L-glutamate. ATP + Tetrahydrofolate + L-Glutamate <=> ADP + Orthophosphate + THF-L-glutamate (R00942, EC 6.3.2.17). Catalysed by dihydrofolate synthase / folylpolyglutamate synthase: E3E12_02910.
4-Amino-5-hydroxymethyl-2-methylpyrimidine => 4-Amino-2-methyl-5-(phosphooxymethyl)pyrimidine. ATP + 4-Amino-5-hydroxymethyl-2-methylpyrimidine <=> ADP + 4-Amino-2-methyl-5-(phosphooxymethyl)pyrimidine (R03471, EC 2.7.1.49). Catalysed by hydroxymethylpyrimidine/phosphomethylpyrimidine kinase: E3E12_05235.
Enzyme N6-(dihydrolipoyl)lysine <=> Enzyme N6-(lipoyl)lysine. Enzyme N6-(dihydrolipoyl)lysine + NAD+ <=> Enzyme N6-(lipoyl)lysine + NADH + H+ (R07618, EC 1.8.1.4). Catalysed by dihydrolipoyl dehydrogenase: lpdA (E3E12_07180).
L-Methionine => S-Adenosyl-L-methionine. Orthophosphate + Diphosphate + S-Adenosyl-L-methionine <=> ATP + L-Methionine + H2O (R00177, EC 2.5.1.6). Catalysed by S-adenosylmethionine synthetase: E3E12_02840.
Nicotinamide => Nicotinate. Nicotinamide + H2O <=> Nicotinate + Ammonia (R01268, EC 3.5.1.19). Catalysed by nicotinamidase/pyrazinamidase: E3E12_03235.
Nicotinate => Nicotinate D-ribonucleotide. Nicotinate D-ribonucleotide + Diphosphate + ADP + Orthophosphate <=> Nicotinate + 5-Phospho-alpha-D-ribose 1-diphosphate + ATP + H2O + H+ (R01724, EC 6.3.4.21). Catalysed by nicotinate phosphoribosyltransferase: E3E12_06285.
L-Cysteine => [Enzyme]-S-sulfanylcysteine. [Enzyme]-cysteine + L-Cysteine <=> [Enzyme]-S-sulfanylcysteine + L-Alanine (R07460, EC 2.8.1.7). Catalysed by cysteine desulfurase: E3E12_03700, E3E12_03705.
THF-polyglutamate <=> THF-polyglutamate. ATP + THF-polyglutamate(n) + L-Glutamate <=> ADP + Orthophosphate + THF-polyglutamate(n+1) (R04241, EC 6.3.2.17). Catalysed by dihydrofolate synthase / folylpolyglutamate synthase: E3E12_02910.

## Modules complete in this genome
Adenine ribonucleotide biosynthesis, IMP => ADP,ATP (M00049)
Pyrimidine ribonucleotide biosynthesis, UMP => UDP/UTP,CDP/CTP (M00052)
NAD biosynthesis, aspartate => quinolinate => NAD (M00115)
Glutathione biosynthesis, glutamate => glutathione (M00118)
Coenzyme A biosynthesis, pantothenate => CoA (M00120)
Biotin biosynthesis, pimeloyl-ACP/CoA => biotin (M00123)
Pimeloyl-ACP biosynthesis, BioC-BioH pathway, malonyl-ACP => pimeloyl-ACP (M00572)
Lipoic acid biosynthesis, plants and bacteria, octanoyl-ACP => dihydrolipoyl-E2/H (M00881)
